# Terpenoid backbone biosynthesis - Acinetobacter baumannii ATCC 17978
KEGG pathway acb00900
Organism: Acinetobacter baumannii ATCC 17978 (Prokaryotes > Bacteria > other Gammaproteobacteria > Acinetobacter)
Genes are placed on KEGG's reference pathway by orthology. The organism may not use every step.
Class: Metabolism > Metabolism of terpenoids and polyketides

[C5 isoprenoid biosynthesis, non-mevalonate pathway (module M00096, partly present)]
1. D-Glyceraldehyde 3-phosphate + Pyruvate <=> 1-Deoxy-D-xylulose 5-phosphate. Pyruvate + D-Glyceraldehyde 3-phosphate <=> 1-Deoxy-D-xylulose 5-phosphate + CO2 (R05636, EC 2.2.1.7). Catalysed by 1-deoxy-D-xylulose-5-phosphate synthase: A1S_3106.
2. 1-Deoxy-D-xylulose 5-phosphate => 2-C-Methyl-D-erythritol 4-phosphate. 2-C-Methyl-D-erythritol 4-phosphate + NADP+ <=> 1-Deoxy-D-xylulose 5-phosphate + NADPH + H+ (R05688, EC 1.1.1.267). Catalysed by 1-deoxy-D-xylulose-5-phosphate reductoisomerase: A1S_1971.
3. 2-C-Methyl-D-erythritol 4-phosphate => 4-(Cytidine 5'-diphospho)-2-C-methyl-D-erythritol. 2-C-Methyl-D-erythritol 4-phosphate + CTP <=> 4-(Cytidine 5'-diphospho)-2-C-methyl-D-erythritol + Diphosphate (R05633, EC 2.7.7.60). Catalysed by 2-C-methyl-D-erythritol 4-phosphate cytidylyltransferase: A1S_1895.
4. 4-(Cytidine 5'-diphospho)-2-C-methyl-D-erythritol => 2-Phospho-4-(cytidine 5'-diphospho)-2-C-methyl-D-erythritol. 4-(Cytidine 5'-diphospho)-2-C-methyl-D-erythritol + ATP <=> 2-Phospho-4-(cytidine 5'-diphospho)-2-C-methyl-D-erythritol + ADP (R05634, EC 2.7.1.148). Catalysed by 4-diphosphocytidyl-2-C-methyl-D-erythritol kinase: A1S_0834.
5. 2-Phospho-4-(cytidine 5'-diphospho)-2-C-methyl-D-erythritol => 2-C-Methyl-D-erythritol 2,4-cyclodiphosphate. 2-Phospho-4-(cytidine 5'-diphospho)-2-C-methyl-D-erythritol <=> 2-C-Methyl-D-erythritol 2,4-cyclodiphosphate + CMP (R05637, EC 4.6.1.12). Catalysed by 2-C-methyl-D-erythritol 2,4-cyclodiphosphate synthase: A1S_1982.
6. 2-C-Methyl-D-erythritol 2,4-cyclodiphosphate => 1-Hydroxy-2-methyl-2-butenyl 4-diphosphate. 2-C-Methyl-D-erythritol 2,4-cyclodiphosphate + 2 Reduced ferredoxin <=> 1-Hydroxy-2-methyl-2-butenyl 4-diphosphate + H2O + 2 Oxidized ferredoxin (R08689, EC 1.17.7.1). Catalysed by (E)-4-hydroxy-3-methylbut-2-enyl-diphosphate synthase: A1S_0502. Alternatively: 1-Hydroxy-2-methyl-2-butenyl 4-diphosphate + H2O + Oxidized flavodoxin <=> 2-C-Methyl-D-erythritol 2,4-cyclodiphosphate + Reduced flavodoxin (R10859, EC 1.17.7.3). Catalysed by (E)-4-hydroxy-3-methylbut-2-enyl-diphosphate synthase: A1S_0502.
7. 1-Hydroxy-2-methyl-2-butenyl 4-diphosphate => Isopentenyl diphosphate. 1-Hydroxy-2-methyl-2-butenyl 4-diphosphate + 2 Reduced ferredoxin + 2 H+ <=> Isopentenyl diphosphate + 2 Oxidized ferredoxin + H2O (R05884, EC 1.17.7.4). Catalysed by 4-hydroxy-3-methylbut-2-en-1-yl diphosphate reductase: A1S_3169.
8. Isopentenyl diphosphate <=> Dimethylallyl diphosphate. Reaction R01123. No gene is listed for this step.

[C10-C20 isoprenoid biosynthesis, bacteria (module M00364, partly present)]
1. Dimethylallyl diphosphate + Isopentenyl diphosphate => Geranyl diphosphate. Dimethylallyl diphosphate + Isopentenyl diphosphate <=> Diphosphate + Geranyl diphosphate (R01658, EC 2.5.1.1). Catalysed by farnesyl diphosphate synthase: A1S_2760.
2. Geranyl diphosphate + Isopentenyl diphosphate => trans,trans-Farnesyl diphosphate. Geranyl diphosphate + Isopentenyl diphosphate <=> Diphosphate + trans,trans-Farnesyl diphosphate (R02003, EC 2.5.1.10). Catalysed by farnesyl diphosphate synthase: A1S_2760.
3. trans,trans-Farnesyl diphosphate + Isopentenyl diphosphate => Geranylgeranyl diphosphate. Reaction R02061. No gene is listed for this step.

[Further reactions]
- Acetyl-CoA <=> Acetoacetyl-CoA. 2 Acetyl-CoA <=> CoA + Acetoacetyl-CoA (R00238, EC 2.3.1.9). Catalysed by acetyl-CoA C-acetyltransferase: A1S_2842, A1S_1729, A1S_2062, putative thiolase (A1S_2852).
- 1-Hydroxy-2-methyl-2-butenyl 4-diphosphate => Dimethylallyl diphosphate. Dimethylallyl diphosphate + 2 Oxidized ferredoxin + H2O <=> 1-Hydroxy-2-methyl-2-butenyl 4-diphosphate + 2 Reduced ferredoxin + 2 H+ (R08210, EC 1.17.7.4). Catalysed by 4-hydroxy-3-methylbut-2-en-1-yl diphosphate reductase: A1S_3169.
- trans,trans-Farnesyl diphosphate => di-trans,poly-cis-Undecaprenyl diphosphate. trans,trans-Farnesyl diphosphate + 8 Isopentenyl diphosphate <=> di-trans,poly-cis-Undecaprenyl diphosphate + 8 Diphosphate (R06447, EC 2.5.1.31). Catalysed by undecaprenyl diphosphate synthase: A1S_1973.
- trans,trans-Farnesyl diphosphate => all-trans-Octaprenyl diphosphate. trans,trans-Farnesyl diphosphate + 5 Isopentenyl diphosphate <=> all-trans-Octaprenyl diphosphate + 5 Diphosphate (R09248, EC 2.5.1.90). Catalysed by octaprenyl-diphosphate synthase: A1S_2732.
